# Cardiolipin Biosynthesis CL(i-15:0/18:0/i-20:0/i-22:0) (PW242223)

Organism: Homo sapiens
Category: Metabolic

## Description
Cardiolipin (CL) is an important component of the inner mitochondrial membrane where it constitutes about 20% of the total lipid composition. It is essential for the optimal function of numerous enzymes that are involved in mitochondrial energy metabolism (Wikipedia). Cardiolipin biosynthesis occurs mainly in the mitochondria, but there also exists an alternative synthesis route for CDP-diacylglycerol that takes place in the endoplasmic reticulum. This second route may supplement this pathway. All membrane-localized enzymes are coloured dark green in the image. First, dihydroxyacetone phosphate (or glycerone phosphate) from glycolysis is used by the cytosolic enzyme glycerol-3-phosphate dehydrogenase [NAD(+)] to synthesize sn-glycerol 3-phosphate. Second, the mitochondrial outer membrane enzyme glycerol-3-phosphate acyltransferase esterifies an acyl-group to the sn-1 position of sn-glycerol 3-phosphate to form 1-acyl-sn-glycerol 3-phosphate (lysophosphatidic acid or LPA). Third, the enzyme 1-acyl-sn-glycerol-3-phosphate acyltransferase converts LPA into phosphatidic acid (PA or 1,2-diacyl-sn-glycerol 3-phosphate) by esterifying an acyl-group to the sn-2 position of the glycerol backbone. PA is then transferred to the inner mitochondrial membrane to continue cardiolipin synthesis. Fourth, magnesium-dependent phosphatidate cytidylyltransferase catalyzes the conversion of PA into CDP-diacylglycerol. Fifth, CDP-diacylglycerol--glycerol-3-phosphate 3-phosphatidyltransferase synthesizes phosphatidylglycerophosphate (PGP). Sixth, phosphatidylglycerophosphatase and protein-tyrosine phosphatase dephosphorylates PGP to form phosphatidylglycerol (PG). Last, cardiolipin synthase catalyzes the synthesis of cardiolipin by transferring a phosphatidyl group from a second CDP-diacylglycerol to PG. It requires a divalent metal cation cofactor.

## Proteins
Glycerol-3-phosphate dehydrogenase [NAD(+)], cytoplasmic (GPD1, P21695); 1-Acyl-sn-glycerol-3-phosphate acyltransferase epsilon (AGPAT5, Q9NUQ2); Phosphatidate cytidylyltransferase 2 (CDS2, O95674); CDP-diacylglycerol--glycerol-3-phosphate 3-phosphatidyltransferase, mitochondrial (PGS1, Q32NB8); Phosphatidylglycerophosphatase and protein-tyrosine phosphatase 1 (PTPMT1, Q8WUK0); Cardiolipin synthase (CRLS1, Q9UJA2); Glycerol-3-phosphate acyltransferase

## Genes in the diagram
GPAM

## Metabolites
CDP-DG(i-20:0/i-22:0); Coenzyme A; Cytidine monophosphate; Cytidine triphosphate; Dihydroxyacetone phosphate; Glycerol 3-phosphate; Hydrogen Ion; Isopentadecanoyl-CoA; LysoPA(i-15:0/0:0); NAD; NADH; PA(i-15:0/18:0); PG(16:0/16:0); Phosphate; Pyrophosphate; Stearoyl-CoA; Water

## Reactions among these elements
1. Dihydroxyacetone phosphate + NADH => Glycerol 3-phosphate + NAD; catalyst: Glycerol-3-phosphate dehydrogenase [NAD(+)], cytoplasmic (GPD1)
2. Isopentadecanoyl-CoA + Glycerol 3-phosphate => Coenzyme A + LysoPA(i-15:0/0:0); catalyst: Glycerol-3-phosphate acyltransferase

## References
PMID 16678169, PMID 21173190, PMID 22409430, PMID 18238778, PMID 16460752